# Cardiolipin Biosynthesis CL(22:5(4Z,7Z,10Z,13Z,16Z)/18:4(6Z,9Z,12Z,15Z)/18:1(9Z)/22:5(4Z,7Z,10Z,13Z,16Z)) (SMP0327150)

Organism: Mus musculus
Category: Metabolite Pathway / Metabolic

## Summary
Cardiolipin (CL) is an important component of the inner mitochondrial membrane where it constitutes about 20% of the total lipid composition. It is essential for the optimal function of numerous enzymes that are involved in mitochondrial energy metabolism (Wikipedia). Cardiolipin biosynthesis occurs mainly in the mitochondria, but there also exists an alternative synthesis route for CDP-diacylglycerol that takes place in the endoplasmic reticulum. This second route may supplement this pathway. All membrane-localized enzymes are coloured dark green in the image. First, dihydroxyacetone phosphate (or glycerone phosphate) from glycolysis is used by the cytosolic enzyme glycerol-3-phosphate dehydrogenase [NAD(+)] to synthesize sn-glycerol 3-phosphate. Second, the mitochondrial outer membrane enzyme glycerol-3-phosphate acyltransferase esterifies an acyl-group to the sn-1 position of sn-glycerol 3-phosphate to form 1-acyl-sn-glycerol 3-phosphate (lysophosphatidic acid or LPA). Third, the enzyme 1-acyl-sn-glycerol-3-phosphate acyltransferase converts LPA into phosphatidic acid (PA or 1,2-diacyl-sn-glycerol 3-phosphate) by esterifying an acyl-group to the sn-2 position of the glycerol backbone. PA is then transferred to the inner mitochondrial membrane to continue cardiolipin synthesis. Fourth, magnesium-dependent phosphatidate cytidylyltransferase catalyzes the conversion of PA into CDP-diacylglycerol. Fifth, CDP-diacylglycerol--glycerol-3-phosphate 3-phosphatidyltransferase synthesizes phosphatidylglycerophosphate (PGP). Sixth, phosphatidylglycerophosphatase and protein-tyrosine phosphatase dephosphorylates PGP to form phosphatidylglycerol (PG). Last, cardiolipin synthase catalyzes the synthesis of cardiolipin by transferring a phosphatidyl group from a second CDP-diacylglycerol to PG. It requires a divalent metal cation cofactor.

## Proteins
Glycerol-3-phosphate dehydrogenase [NAD(+)], cytoplasmic (Gpd1, P13707); Glycerol-3-phosphate dehydrogenase [NAD(+)], cytoplasmic (Gpd1, Q5DTS5); 1-Acyl-sn-glycerol-3-phosphate acyltransferase epsilon (Agpat5, Q9D1E8); 1-acyl-sn-glycerol-3-phosphate acyltransferase epsilon (Agpat5, Q8CGN6); Phosphatidate cytidylyltransferase 2 (Cds2, Q99L43); Phosphatidate cytidylyltransferase 2 (Cds2, Q6NSU1); CDP-diacylglycerol--glycerol-3-phosphate 3-phosphatidyltransferase, mitochondrial (Pgs1, Q8BHF7); CDP-diacylglycerol--glycerol-3-phosphate 3-phosphatidyltransferase, mitochondrial (Pgs1, Q8R4R7); Phosphatidylglycerophosphatase and protein-tyrosine phosphatase 1 (Ptpmt1, Q66GT5); Phosphatidylglycerophosphatase and protein-tyrosine phosphatase 1 (Ptpmt1, Q9D622); Glycerol-3-phosphate acyltransferase; Cardiolipin synthase

## Genes in the diagram
Gpam, Crls1

## Metabolites
CDP-DG(18:1(9Z)/22:5(4Z,7Z,10Z,13Z,16Z)); Coenzyme A; Cytidine monophosphate; Cytidine triphosphate; Dihydroxyacetone phosphate; Glycerol 3-phosphate; Hydrogen Ion; LysoPA(22:5(4Z,7Z,10Z,13Z,16Z)/0:0); NAD; NADH; Osbondoyl-CoA; PA(22:5(4Z,7Z,10Z,13Z,16Z)/18:4(6Z,9Z,12Z,15Z)); PG(16:0/16:0); Phosphate; Pyrophosphate; Stearidonoyl-CoA; Water

## Reactions among these elements
1. Dihydroxyacetone phosphate + NADH => Glycerol 3-phosphate + NAD; enzyme: Glycerol-3-phosphate dehydrogenase [NAD(+)], cytoplasmic (Gpd1)
2. Osbondoyl-CoA + Glycerol 3-phosphate => Coenzyme A + LysoPA(22:5(4Z,7Z,10Z,13Z,16Z)/0:0); enzyme: Glycerol-3-phosphate acyltransferase (Gpam)

## References
PMID 3027100, PMID 3755721, PMID 3015943, PMID 1721057, PMID 16682971, PMID 16141072